Lysine degradation in Zea mays
Subsystem of Evidenced-Zma-Model_SEED_model (cropsinsilico/tissue-specific-FBA-models), a genome-scale metabolic model of Zea mays. It holds 3 reactions and 6 genes.
The model file names no subsystems; reactions are grouped by the subsystem or pathway that their identifiers have in BiGG, VMH, KEGG or MetaCyc, so a group may be only a fragment of its pathway.

reaction | equation | compartment | EC | gene rule | PMID
N6-L-1 3-Dicarboxypropyl-L-lysine NADP oxidoreductase L-lysine-forming | NADP + H2O + Saccharopine ⇌ NADPH + H+ + L-Lysine + 2-Oxoglutarate | cytosol_0 | 1.5.1.8 | GRMZM2G181362_T02.CDS or GRMZM2G181362_T03.CDS or GRMZM2G110324_T01.CDS or GRMZM2G181362_T05.CDS or GRMZM2G181362_T04.CDS or GRMZM2G181362_T01.CDS | -
N6-(L-1,3-Dicarboxypropyl)-L-lysine:NAD+ oxidoreductase | H2O + NAD + Saccharopine ⇌ NADH + H+ + Allysine + L-Glutamate | cytosol_0 | 1.5.1.9 | GRMZM2G181362_T02.CDS or GRMZM2G181362_T03.CDS or GRMZM2G110324_T01.CDS or GRMZM2G181362_T05.CDS or GRMZM2G181362_T04.CDS or GRMZM2G181362_T01.CDS | -
3-hydroxyacyl CoA reductase | NADPH + Crotonyl-CoA + H+ → NADP + Butyryl-CoA | nucleus_0 | 1.3.1.38 | unknown gene | -

Genes: GRMZM2G181362_T02.CDS, GRMZM2G181362_T03.CDS, GRMZM2G110324_T01.CDS, GRMZM2G181362_T05.CDS, GRMZM2G181362_T04.CDS, GRMZM2G181362_T01.CDS